Cardiolipin Biosynthesis CL(16:0/22:5(4Z,7Z,10Z,13Z,16Z)/22:5(4Z,7Z,10Z,13Z,16Z)/16:1(9Z)) (SMP0068825, PW069838)

Organism: Mus musculus
Category: Metabolic

Reactions
1. NADH + Dihydroxyacetone phosphate + Hydrogen Ion => NAD + Glycerol 3-phosphate; catalysed by Glycerol-3-phosphate dehydrogenase [NAD(+)], cytoplasmic (Gpd1)
2. Palmityl-CoA + Glycerol 3-phosphate => Coenzyme A + LPA(16:0/0:0); catalysed by Glycerol-3-phosphate acyltransferase 1, mitochondrial (Gpam)
3. Osbondoyl-CoA + LPA(16:0/0:0) => Coenzyme A + PA(16:0/22:5(4Z,7Z,10Z,13Z,16Z)); catalysed by 1-acyl-sn-glycerol-3-phosphate acyltransferase epsilon (Agpat5)
4. Transport: PA(16:0/22:5(4Z,7Z,10Z,13Z,16Z)) [Mitochondrial Outer Membrane] => PA(16:0/22:5(4Z,7Z,10Z,13Z,16Z)) [Mitochondrial Inner Membrane]
5. PA(16:0/22:5(4Z,7Z,10Z,13Z,16Z)) + Cytidine triphosphate => CDP-DG(16:0/22:5(4Z,7Z,10Z,13Z,16Z)) + Pyrophosphate; catalysed by Phosphatidate cytidylyltransferase 2 (Cds2); EC 2.7.7.41
6. CDP-DG(16:0/22:5(4Z,7Z,10Z,13Z,16Z)) + Glycerol 3-phosphate => Cytidine monophosphate + PGP(16:0/22:5(4Z,7Z,10Z,13Z,16Z)); catalysed by CDP-diacylglycerol--glycerol-3-phosphate 3-phosphatidyltransferase, mitochondrial (Pgs1); EC 2.7.8.5
7. Water + PGP(16:0/22:5(4Z,7Z,10Z,13Z,16Z)) => PG(16:0/22:5(4Z,7Z,10Z,13Z,16Z)) + Phosphate; catalysed by Phosphatidylglycerophosphatase and protein-tyrosine phosphatase 1 (Ptpmt1)
8. CDP-DG(22:5(4Z,7Z,10Z,13Z,16Z)/16:1(9Z)) + PG(16:0/22:5(4Z,7Z,10Z,13Z,16Z)) => Cytidine monophosphate + CL(16:0/22:5(4Z,7Z,10Z,13Z,16Z)/22:5(4Z,7Z,10Z,13Z,16Z)/16:1(9Z)); catalysed by Cardiolipin synthase (CMP-forming) (Crls1)

Linked pathways
Glycolysis via Dihydroxyacetone phosphate

Proteins
Glycerol-3-phosphate acyltransferase 1, mitochondrial (Gpam, Q61586); Phosphatidylglycerophosphatase and protein-tyrosine phosphatase 1 (Ptpmt1, Q66GT5); CDP-diacylglycerol--glycerol-3-phosphate 3-phosphatidyltransferase, mitochondrial (Pgs1, Q8BHF7); Phosphatidate cytidylyltransferase 2 (Cds2, Q99L43); 1-acyl-sn-glycerol-3-phosphate acyltransferase epsilon (Agpat5, Q9D1E8); Cardiolipin synthase (CMP-forming) (Crls1, Q80ZM8); Glycerol-3-phosphate dehydrogenase [NAD(+)], cytoplasmic (Gpd1, P13707)

Metabolites
CDP-DG(16:0/22:5(4Z,7Z,10Z,13Z,16Z)); CDP-DG(22:5(4Z,7Z,10Z,13Z,16Z)/16:1(9Z)); CL(16:0/22:5(4Z,7Z,10Z,13Z,16Z)/22:5(4Z,7Z,10Z,13Z,16Z)/16:1(9Z)); Coenzyme A; Cytidine monophosphate; Cytidine triphosphate; Dihydroxyacetone phosphate; Glycerol 3-phosphate; Hydrogen Ion; LPA(16:0/0:0); NAD; NADH; Osbondoyl-CoA; PA(16:0/22:5(4Z,7Z,10Z,13Z,16Z)); PG(16:0/22:5(4Z,7Z,10Z,13Z,16Z)); PGP(16:0/22:5(4Z,7Z,10Z,13Z,16Z)); Palmityl-CoA; Phosphate; Pyrophosphate; Water

Description
Cardiolipin (CL) is an important component of the inner mitochondrial membrane where it constitutes about 20% of the total lipid composition. It is essential for the optimal function of numerous enzymes that are involved in mitochondrial energy metabolism (Wikipedia). Cardiolipin biosynthesis occurs mainly in the mitochondria, but there also exists an alternative synthesis route for CDP-diacylglycerol that takes place in the endoplasmic reticulum. This second route may supplement this pathway. All membrane-localized enzymes are coloured dark green in the image. First, dihydroxyacetone phosphate (or glycerone phosphate) from glycolysis is used by the cytosolic enzyme glycerol-3-phosphate dehydrogenase [NAD(+)] to synthesize sn-glycerol 3-phosphate. Second, the mitochondrial outer membrane enzyme glycerol-3-phosphate acyltransferase esterifies an acyl-group to the sn-1 position of sn-glycerol 3-phosphate to form 1-acyl-sn-glycerol 3-phosphate (lysophosphatidic acid or LPA). Third, the enzyme 1-acyl-sn-glycerol-3-phosphate acyltransferase converts LPA into phosphatidic acid (PA or 1,2-diacyl-sn-glycerol 3-phosphate) by esterifying an acyl-group to the sn-2 position of the glycerol backbone. PA is then transferred to the inner mitochondrial membrane to continue cardiolipin synthesis. Fourth, magnesium-dependent phosphatidate cytidylyltransferase catalyzes the conversion of PA into CDP-diacylglycerol. Fifth, CDP-diacylglycerol--glycerol-3-phosphate 3-phosphatidyltransferase synthesizes phosphatidylglycerophosphate (PGP). Sixth, phosphatidylglycerophosphatase and protein-tyrosine phosphatase dephosphorylates PGP to form phosphatidylglycerol (PG). Last, cardiolipin synthase catalyzes the synthesis of cardiolipin by transferring a phosphatidyl group from a second CDP-diacylglycerol to PG. It requires a divalent metal cation cofactor.